# Valine, leucine and isoleucine biosynthesis - Klebsiella michiganensis RC10
KEGG pathway kmi00290
Organism: Klebsiella michiganensis RC10 (Prokaryotes > Bacteria > Enterobacteria > Klebsiella)
The steps and any description are KEGG's general ones. This genome's genes are matched to them by orthology.
Class: Metabolism > Amino acid metabolism

Valine/isoleucine biosynthesis, pyruvate => valine / 2-oxobutanoate => isoleucine (module M00019, complete in this genome)
Step 1: Pyruvate => (S)-2-Acetolactate. (S)-2-Acetolactate + CO2 <=> 2 Pyruvate (R00226, EC 2.2.1.6). Catalysed by acetolactate synthase I/II/III large subunit: VW41_18040, VW41_10060, VW41_03435, VW41_05035; acetolactate synthase I/III small subunit: ilvH (VW41_03440), VW41_05040; acetolactate synthase II small subunit: ilvM (VW41_18035).
Step 2: (S)-2-Acetolactate <=> 3-Hydroxy-3-methyl-2-oxobutanoic acid (R05071, EC 1.1.1.86). Catalysed by ketol-acid reductoisomerase: VW41_18010.
Step 3: 3-Hydroxy-3-methyl-2-oxobutanoic acid <=> (R)-2,3-Dihydroxy-3-methylbutanoate. (R)-2,3-Dihydroxy-3-methylbutanoate + NADP+ <=> 3-Hydroxy-3-methyl-2-oxobutanoic acid + NADPH + H+ (R04440, EC 1.1.1.86). Catalysed by ketol-acid reductoisomerase: VW41_18010.
  Alternative to steps 2-3: (S)-2-Acetolactate => (R)-2,3-Dihydroxy-3-methylbutanoate. (R)-2,3-Dihydroxy-3-methylbutanoate + NADP+ <=> (S)-2-Acetolactate + NADPH + H+ (R04439, EC 1.1.1.86). Catalysed by ketol-acid reductoisomerase: VW41_18010.
Step 4: (R)-2,3-Dihydroxy-3-methylbutanoate => 3-Methyl-2-oxobutanoic acid. (R)-2,3-Dihydroxy-3-methylbutanoate <=> 3-Methyl-2-oxobutanoic acid + H2O (R04441, EC 4.2.1.9). Catalysed by dihydroxy-acid dehydratase: VW41_18025, VW41_03265.
Step 5: 3-Methyl-2-oxobutanoic acid => L-Valine. L-Valine + 2-Oxoglutarate <=> 3-Methyl-2-oxobutanoic acid + L-Glutamate (R01214, EC 2.6.1.42). Catalysed by branched-chain amino acid aminotransferase: VW41_18030.
Step 6: New starting compound: 2-Oxobutanoate => (S)-2-Aceto-2-hydroxybutanoate. Pyruvate + 2-Oxobutanoate <=> (S)-2-Aceto-2-hydroxybutanoate + CO2 (R08648, EC 2.2.1.6). Catalysed by acetolactate synthase I/II/III large subunit: VW41_18040, VW41_10060, VW41_03435, VW41_05035; acetolactate synthase I/III small subunit: ilvH, VW41_05040; acetolactate synthase II small subunit: ilvM.
Step 7: (S)-2-Aceto-2-hydroxybutanoate <=> (R)-3-Hydroxy-3-methyl-2-oxopentanoate (R05069, EC 1.1.1.86). Catalysed by ketol-acid reductoisomerase: VW41_18010.
Step 8: (R)-3-Hydroxy-3-methyl-2-oxopentanoate <=> (R)-2,3-Dihydroxy-3-methylpentanoate. (R)-2,3-Dihydroxy-3-methylpentanoate + NADP+ <=> (R)-3-Hydroxy-3-methyl-2-oxopentanoate + NADPH + H+ (R05068, EC 1.1.1.86). Catalysed by ketol-acid reductoisomerase: VW41_18010.
Step 9: (R)-2,3-Dihydroxy-3-methylpentanoate => (S)-3-Methyl-2-oxopentanoic acid. (R)-2,3-Dihydroxy-3-methylpentanoate <=> (S)-3-Methyl-2-oxopentanoic acid + H2O (R05070, EC 4.2.1.9). Catalysed by dihydroxy-acid dehydratase: VW41_18025, VW41_03265.
Step 10: (S)-3-Methyl-2-oxopentanoic acid => L-Isoleucine. L-Isoleucine + 2-Oxoglutarate <=> (S)-3-Methyl-2-oxopentanoic acid + L-Glutamate (R02199, EC 2.6.1.42). Catalysed by branched-chain amino acid aminotransferase: VW41_18030.

Leucine biosynthesis, 2-oxoisovalerate => 2-oxoisocaproate (module M00432, complete in this genome)
Step 1: 3-Methyl-2-oxobutanoic acid + Acetyl-CoA => alpha-Isopropylmalate. alpha-Isopropylmalate + CoA <=> Acetyl-CoA + 3-Methyl-2-oxobutanoic acid + H2O (R01213, EC 2.3.3.13). Catalysed by 2-isopropylmalate synthase: VW41_18705, VW41_03430.
Step 2: alpha-Isopropylmalate <=> (2R,3S)-3-Isopropylmalate. alpha-Isopropylmalate <=> 2-Isopropylmaleate + H2O (R03968, EC 4.2.1.33). Catalysed by 3-isopropylmalate/(R)-2-methylmalate dehydratase large subunit: VW41_03420, VW41_11085; 3-isopropylmalate/(R)-2-methylmalate dehydratase small subunit: leuD (VW41_03415), VW41_11080. Then: (2R,3S)-3-Isopropylmalate <=> 2-Isopropylmaleate + H2O (R04001, EC 4.2.1.33). Catalysed by 3-isopropylmalate/(R)-2-methylmalate dehydratase large subunit: VW41_03420, VW41_11085; 3-isopropylmalate/(R)-2-methylmalate dehydratase small subunit: leuD, VW41_11080.
Step 3: (2R,3S)-3-Isopropylmalate => 4-Methyl-2-oxopentanoate. (2R,3S)-3-Isopropylmalate + NAD+ <=> (2S)-2-Isopropyl-3-oxosuccinate + NADH + H+ (R04426, EC 1.1.1.85). Catalysed by 3-isopropylmalate dehydrogenase: VW41_03425. Then: 4-Methyl-2-oxopentanoate + CO2 <=> (2S)-2-Isopropyl-3-oxosuccinate (R01652). Non-enzymatic.

Isoleucine biosynthesis, pyruvate => 2-oxobutanoate (module M00535, partly present)
Step 1: Pyruvate => (R)-2-Methylmalate. Reaction R07399. No gene is listed for this step.
Step 2: (R)-2-Methylmalate => 2-Methylmaleate. (R)-2-Methylmalate <=> 2-Methylmaleate + H2O (R03896, EC 4.2.1.35). Catalysed by 3-isopropylmalate/(R)-2-methylmalate dehydratase large subunit: VW41_03420, VW41_11085; 3-isopropylmalate/(R)-2-methylmalate dehydratase small subunit: leuD, VW41_11080.
Step 3: 2-Methylmaleate => D-erythro-3-Methylmalate. 2-Methylmaleate + H2O <=> D-erythro-3-Methylmalate (R03898, EC 4.2.1.35). Catalysed by 3-isopropylmalate/(R)-2-methylmalate dehydratase large subunit: VW41_03420, VW41_11085; 3-isopropylmalate/(R)-2-methylmalate dehydratase small subunit: leuD, VW41_11080.
Step 4: D-erythro-3-Methylmalate => 2-Oxobutanoate. 2-Oxobutanoate + CO2 + NADH + H+ <=> D-erythro-3-Methylmalate + NAD+ (R00994, EC 1.1.1.85). Catalysed by 3-isopropylmalate dehydrogenase: VW41_03425.

Further reactions
  L-Threonine => 2-Oxobutanoate. L-Threonine <=> 2-Oxobutanoate + Ammonia (R00996, EC 4.3.1.19). Catalysed by threonine dehydratase: VW41_18020, VW41_20020.
  3-Methyl-2-oxobutanoic acid <=> L-Valine. L-Valine + Pyruvate <=> 3-Methyl-2-oxobutanoic acid + L-Alanine (R01215, EC 2.6.1.66). Catalysed by valine--pyruvate aminotransferase: avtA (VW41_23370); alanine-synthesizing transaminase: VW41_15635.
  L-Leucine <=> 4-Methyl-2-oxopentanoate. L-Leucine + 2-Oxoglutarate <=> 4-Methyl-2-oxopentanoate + L-Glutamate (R01090, EC 2.6.1.42). Catalysed by branched-chain amino acid aminotransferase: VW41_18030.

Modules complete in this genome
  Valine/isoleucine biosynthesis, pyruvate => valine / 2-oxobutanoate => isoleucine (M00019)
  Isoleucine biosynthesis, threonine => 2-oxobutanoate => isoleucine (M00570)
  Leucine biosynthesis, 2-oxoisovalerate => 2-oxoisocaproate (M00432)
